UMP biosynthesis II in an organism or community that the file does not name
Subsystem of ecoli_k12_genome (kshitijtandon/fisabio-gapseq-workshop), a genome-scale metabolic model of an organism or community that the file does not name. It holds 9 reactions and 8 genes.

1. L-Glutamine amidohydrolase (rxn00189_c0), EC 6.3.5.5, 2.7.2.9
   H2O + L-Glutamine -> NH3 + L-Glutamate  (cytosol)
   Genes: NP_414573.1 and NP_414574.1 and NP_416527.1

2. hydrogen-carbonate:L-glutamine amido-ligase (ADP-forming, carbamate-phosphorylating) (rxn00414_c0), EC 6.3.5.5, 2.7.2.9
   H2O + 2 ATP + L-Glutamine + H2CO3 -> Phosphate + 2 H+ + 2 ADP + L-Glutamate + Carbamoylphosphate  (cytosol)
   Genes: NP_414573.1 and NP_414574.1

3. Carbamoyl-phosphate:L-aspartate carbamoyltransferase (rxn01018_c0), EC 2.1.3.2
   Carbamoylphosphate + L-Aspartate <-> Phosphate + H+ + N-Carbamoyl-L-aspartate  (cytosol)
   Genes: NP_418666.1

4. (S)-Dihydroorotate amidohydrolase (rxn01465_c0), EC 3.5.2.3
   H2O + S-Dihydroorotate <-> H+ + N-Carbamoyl-L-aspartate  (cytosol)
   Genes: NP_415580.1

5. rxn07456 (rxn07456_c0), EC 6.3.5.5, 2.7.2.9
   NH3 + 2 ATP + H2CO3 -> Phosphate + 2 H+ + 2 ADP + Carbamoylphosphate  (cytosol)
   Genes: NP_414573.1 and NP_414574.1

6. (S)-dihydroorotate:quinone oxidoreductase (rxn08335_c0), EC 1.3.5.2
   S-Dihydroorotate + Ubiquinone-8 -> Orotate + Ubiquinol-8  (cytosol)
   Genes: NP_415465.1

7. Orotidine-5'-phosphate:diphosphate phospho-alpha-D-ribosyl-transferase (rxn01362_c0), EC 2.4.2.10
   PRPP + Orotate -> PPi + H+ + Orotidylic acid  (cytosol)
   Genes: NP_418099.1

8. orotidine-5'-phosphate carboxy-lyase (UMP-forming) (rxn00710_c0), EC 4.1.1.23
   H+ + Orotidylic acid -> CO2 + UMP  (cytosol)
   Genes: NP_415797.1

9. 5-fluorouridine monophosphate:diphosphate phospho-alpha-D-ribosyl-transferase (rxn11759_c0), EC 2.4.2.10
   PRPP + 5-FU -> PPi + 5-Fluorouridine monophosphate  (cytosol)
   Genes: NP_418099.1